ViNE_precursor (diCenzo-GC/ViNE_Reconstruction): proline degradation II
Organism: an organism or community that the file does not name
14 reactions and 7 genes.

1. 1-pyrroline-5-carboxylate dehydrogenase
   2 Leave_WATER + Leave_NADP + Leave_L-DELTA1-PYRROLINE_5-CARBOXYLATE <-> Leave_PROTON + Leave_GLT + Leave_NADPH  (H)
   Genes: Leave_MtrunA17Chr4g0060261

2. 1-pyrroline-5-carboxylate dehydrogenase
   2 Leave_WATER + Leave_NADP + Leave_L-DELTA1-PYRROLINE_5-CARBOXYLATE <-> Leave_PROTON + Leave_NADPH + Leave_GLT  (M)
   Genes: Leave_MtrunA17Chr4g0060261

3. 1-pyrroline-5-carboxylate dehydrogenase
   2 Root_WATER + Root_NADP + Root_L-DELTA1-PYRROLINE_5-CARBOXYLATE <-> Root_PROTON + Root_GLT + Root_NADPH  (H)
   Genes: Root_MtrunA17Chr4g0060261

4. 1-pyrroline-5-carboxylate dehydrogenase
   2 Root_WATER + Root_NADP + Root_L-DELTA1-PYRROLINE_5-CARBOXYLATE <-> Root_PROTON + Root_NADPH + Root_GLT  (M)
   Genes: Root_MtrunA17Chr4g0060261

5. 1-pyrroline-5-carboxylate dehydrogenase
   2 NoduleI_WATER + NoduleI_NADP + NoduleI_L-DELTA1-PYRROLINE_5-CARBOXYLATE <-> NoduleI_PROTON + NoduleI_GLT + NoduleI_NADPH  (H)
   Genes: NoduleI_MtrunA17Chr4g0060261

6. 1-pyrroline-5-carboxylate dehydrogenase
   2 NoduleI_WATER + NoduleI_NADP + NoduleI_L-DELTA1-PYRROLINE_5-CARBOXYLATE <-> NoduleI_PROTON + NoduleI_NADPH + NoduleI_GLT  (M)
   Genes: NoduleI_MtrunA17Chr4g0060261

7. 1-pyrroline-5-carboxylate dehydrogenase
   2 NoduleIId_WATER + NoduleIId_NADP + NoduleIId_L-DELTA1-PYRROLINE_5-CARBOXYLATE <-> NoduleIId_PROTON + NoduleIId_GLT + NoduleIId_NADPH  (H)
   Genes: NoduleIId_MtrunA17Chr4g0060261

8. 1-pyrroline-5-carboxylate dehydrogenase
   2 NoduleIId_WATER + NoduleIId_NADP + NoduleIId_L-DELTA1-PYRROLINE_5-CARBOXYLATE <-> NoduleIId_PROTON + NoduleIId_NADPH + NoduleIId_GLT  (M)
   Genes: NoduleIId_MtrunA17Chr4g0060261

9. 1-pyrroline-5-carboxylate dehydrogenase
   2 NoduleIIp_WATER + NoduleIIp_NADP + NoduleIIp_L-DELTA1-PYRROLINE_5-CARBOXYLATE <-> NoduleIIp_PROTON + NoduleIIp_GLT + NoduleIIp_NADPH  (H)
   Genes: NoduleIIp_MtrunA17Chr4g0060261

10. 1-pyrroline-5-carboxylate dehydrogenase
   2 NoduleIIp_WATER + NoduleIIp_NADP + NoduleIIp_L-DELTA1-PYRROLINE_5-CARBOXYLATE <-> NoduleIIp_PROTON + NoduleIIp_NADPH + NoduleIIp_GLT  (M)
   Genes: NoduleIIp_MtrunA17Chr4g0060261

11. 1-pyrroline-5-carboxylate dehydrogenase
   2 NoduleIZ_WATER + NoduleIZ_NADP + NoduleIZ_L-DELTA1-PYRROLINE_5-CARBOXYLATE <-> NoduleIZ_PROTON + NoduleIZ_GLT + NoduleIZ_NADPH  (H)
   Genes: NoduleIZ_MtrunA17Chr4g0060261

12. 1-pyrroline-5-carboxylate dehydrogenase
   2 NoduleIZ_WATER + NoduleIZ_NADP + NoduleIZ_L-DELTA1-PYRROLINE_5-CARBOXYLATE <-> NoduleIZ_PROTON + NoduleIZ_NADPH + NoduleIZ_GLT  (M)
   Genes: NoduleIZ_MtrunA17Chr4g0060261

13. 1-pyrroline-5-carboxylate dehydrogenase
   2 NoduleIII_WATER + NoduleIII_NADP + NoduleIII_L-DELTA1-PYRROLINE_5-CARBOXYLATE <-> NoduleIII_PROTON + NoduleIII_GLT + NoduleIII_NADPH  (H)
   Genes: NoduleIII_MtrunA17Chr4g0060261

14. 1-pyrroline-5-carboxylate dehydrogenase
   2 NoduleIII_WATER + NoduleIII_NADP + NoduleIII_L-DELTA1-PYRROLINE_5-CARBOXYLATE <-> NoduleIII_PROTON + NoduleIII_NADPH + NoduleIII_GLT  (M)
   Genes: NoduleIII_MtrunA17Chr4g0060261

Genes: Leave_MtrunA17Chr4g0060261, Root_MtrunA17Chr4g0060261, NoduleI_MtrunA17Chr4g0060261, NoduleIId_MtrunA17Chr4g0060261, NoduleIIp_MtrunA17Chr4g0060261, NoduleIZ_MtrunA17Chr4g0060261, NoduleIII_MtrunA17Chr4g0060261